AGORA2 Staphylococcus aureus M0799: Glycolysis/gluconeogenesis
Organism: Staphylococcus aureus M0799
33 reactions and 33 genes.

reaction | equation | compartment | EC | gene rule | PMID
6PHBG: 6-phospho-beta-glucosidase | Water + Salicin 6-phosphate → 2-(Hydroxymethyl)phenol + D-Glucose 6-phosphate | cytosol | 3.2.1.86 | U3I_RS09395 | -
G6PI: alpha-D-Glucose 6-phosphate ketol-isomerase | D-Glucose 6-phosphate ⇌ beta-D-glucose 6-phosphate | cytosol | 5.3.1.9 | U3I_RS12675 | -
G6PI3: beta-D-Glucose 6-phosphate ketol-isomerase | beta-D-glucose 6-phosphate ⇌ D-Fructose 6-phosphate | cytosol | 5.3.1.9 | U3I_RS12675 | -
PFK: Phosphofructokinase | ATP + D-Fructose 6-phosphate → ADP + D-Fructose 1,6-bisphosphate + proton | cytosol | 2.7.1.11 | 1158698.3.2530_22.peg | -
FBA: Fructose-Bisphosphate Aldolase | D-Fructose 1,6-bisphosphate ⇌ Dihydroxyacetone phosphate + Glyceraldehyde 3-phosphate | cytosol | 4.1.2.13 | 1158698.3.193_5.peg or 1158698.3.666_4.peg | -
TPI: Triose-Phosphate Isomerase | Dihydroxyacetone phosphate ⇌ Glyceraldehyde 3-phosphate | cytosol | 5.3.1.1 | 1158698.3.1516_45.peg | -
GAPD: Glyceraldehyde-3-Phosphate Dehydrogenase | Glyceraldehyde 3-phosphate + Nicotinamide adenine dinucleotide + hydrogenphosphate ⇌ 3-Phospho-D-glyceroyl phosphate + proton + Nicotinamide adenine dinucleotide - reduced | cytosol | 1.2.1.12, 1.2.1.59 | - | -
ACYP: Acylphosphatase | 3-Phospho-D-glyceroyl phosphate + Water → 3-Phospho-D-glycerate + proton + hydrogenphosphate | cytosol | 3.6.1.7 | U3I_RS15215 | -
PGK: Phosphoglycerate Kinase | 3-Phospho-D-glycerate + ATP ⇌ 3-Phospho-D-glyceroyl phosphate + ADP | cytosol | 2.7.2.3 | 1158698.3.1515_30.peg | -
GAPD_NADP: D-Glyceraldehyde-3-phosphate:NADP+ oxidoreductase(phosphorylating) | Glyceraldehyde 3-phosphate + Nicotinamide adenine dinucleotide phosphate + hydrogenphosphate ⇌ 3-Phospho-D-glyceroyl phosphate + proton + Nicotinamide adenine dinucleotide phosphate - reduced | cytosol | 1.2.1.13, 1.2.1.59 | 1158698.3.2519_15.peg or 1158698.3.6_12.peg | -
PGM: Phosphoglycerate Mutase | D-Glycerate 2-phosphate ⇌ 3-Phospho-D-glycerate | cytosol | 5.4.2.1, 5.4.2.11, 5.4.2.12 | 1158698.3.1517_34.peg or 1158698.3.480_33.peg | -
FBP: Fructose-Bisphosphatase | D-Fructose 1,6-bisphosphate + Water → D-Fructose 6-phosphate + hydrogenphosphate | cytosol | 3.1.3.11 | 1158698.3.575_9.peg | -
PGI: Glucose-6-Phosphate Isomerase | D-Glucose 6-phosphate ⇌ D-Fructose 6-phosphate | cytosol | 5.3.1.9 | 1158698.3.1680_27.peg | -
PGMT: Phosphoglucomutase | D-Glucose 1-phosphate ⇌ D-Glucose 6-phosphate | cytosol | 5.4.2.2, 5.4.2.5, 5.4.2.8 | - | -
6PHBG2: Salicin 6 phosphate glucohydrolase | Water + Salicin 6-phosphate → 2-(Hydroxymethyl)phenol + beta-D-glucose 6-phosphate | cytosol | 3.2.1.86 | U3I_RS09395 | -
AB6PGH: Arbutin 6-phosphate glucohydrolase | Arbutin 6-phosphate + Water → D-Glucose 6-phosphate + Hydroquinone | cytosol | 3.2.1.86 | U3I_RS09395 | -
AB6PGH2: Arbutin 6-phosphate glucohydrolase | Arbutin 6-phosphate + Water → beta-D-glucose 6-phosphate + Hydroquinone | cytosol | 3.2.1.86 | U3I_RS09395 | -
ALCD2x: alcohol dehydrogenase (ethanol) | Ethanol + Nicotinamide adenine dinucleotide ⇌ Acetaldehyde + proton + Nicotinamide adenine dinucleotide - reduced | cytosol | 1.1.1.1, 1.1.1.71 | U3I_RS11015 or U3I_RS08635 | -
ALDD2x: Aldehyde Dehydrogenase (Acetaldehyde, NAD) | Acetaldehyde + Water + Nicotinamide adenine dinucleotide → Acetate + 2 proton + Nicotinamide adenine dinucleotide - reduced | cytosol | 1.2.1.3, 1.2.1.5 | U3I_RS04180 or U3I_RS05085 | -
ACS: Acetyl Coenzyme A Synthetase | Acetate + ATP + Coenzyme A → Acetyl-CoA + AMP + Diphosphate | cytosol | 6.2.1.1 | U3I_RS17040 | -
PDHbr: pyruvate dehydrogenase (dihydrolipoamide) reversible | S-Acetyldihydrolipoamide + Coenzyme A ⇌ Acetyl-CoA + dihydrolipoamide | cytosol | 2.3.1.12 | U3I_RS13320 | -
PDHc: pyruvate dehydrogenase (dihydrolipoamide dehydrogenase) | dihydrolipoamide + Nicotinamide adenine dinucleotide → proton + lipoamide + Nicotinamide adenine dinucleotide - reduced | cytosol | 1.8.1.4 | U3I_RS16035 or U3I_RS13325 or U3I_RS10960 | -
THMPPC: Thiamin diphosphate carboxylase | Acetaldehyde + Thiamine diphosphate ⇌ Hydroxy ethyl Thiamin diphosphate | cytosol | - | U3I_RS08830 | -
ALDD8x: aldehyde dehydrogenase D glyceraldehyde NAD | D-Glyceraldehyde + Water + Nicotinamide adenine dinucleotide → D-glycerate + 2 proton + Nicotinamide adenine dinucleotide - reduced | cytosol | - | U3I_RS04180 or U3I_RS05085 | -
BGLA1: 6-phospho-beta-glucosidase | 6-Phospho-beta-D-glucosyl-(1,4)-D-glucose + Water → D-Glucose 6-phosphate + D-glucose | cytosol | 3.2.1.86 | U3I_RS09395 | -
GALM1r: aldose 1-epimerase (glucose), reversible | beta D-glucose ⇌ D-glucose | cytosol | 5.1.3.3 | U3I_RS06135 | -
HEX1: Hexokinase (D-Glucose:ATP) | ATP + D-glucose → ADP + D-Glucose 6-phosphate + proton | cytosol | 2.7.1.1, 2.7.1.2 | U3I_RS16175 | -
ENO: Enolase | D-Glycerate 2-phosphate ⇌ Water + Phosphoenolpyruvate | cytosol | 4.2.1.11 | 1158698.3.1518_3.peg | -
PYK: Pyruvate Kinase | ADP + proton + Phosphoenolpyruvate → ATP + Pyruvate | cytosol | 2.7.1.40 | 1158698.3.2529_36.peg | -
LDH_L: L-Lactate Dehydrogenase | L-lactate + Nicotinamide adenine dinucleotide ⇌ proton + Nicotinamide adenine dinucleotide - reduced + Pyruvate | cytosol | 1.1.1.27 | U3I_RS09090 or U3I_RS07425 | -
FRUK: fructose-1-phosphate kinase | ATP + D-Fructose 1-phosphate → ADP + D-Fructose 1,6-bisphosphate + proton | cytosol | 2.7.1.56 | U3I_RS05445 and U3I_RS11480 | -
HEXb: ATPD-glucose 6-phosphotransferase | ATP + beta D-glucose → ADP + beta-D-glucose 6-phosphate + proton | cytosol | 2.7.1.1 | U3I_RS16175 | -
PFK_2: Phosphofructokinase | ATP + D-Tagatose 6-phosphate → ADP + proton + D-Tagatose 1,6-biphosphate | cytosol | 2.7.1.11 | (U3I_RS05445 and U3I_RS11480) or U3I_RS16870 | -